One subsystem of Generated by homology with MetaCyc database (JunGeng/Microbiota-D3), a genome-scale metabolic model of Streptococcus sp. C150: 3 reactions and 2 genes.

1. citrate synthase, EC 2.3.3.16, 2.3.3.1
   acetyl-CoA + oxaloacetate + H2O → citrate + CoA + H+  (system)
   Genes: WP_008534297.1

2. citrate hydro-lyase;citrate dehydratase;citrate hydro-lyase (cis-aconitate-forming);aconitase;aconitate hydratase;Cytoplasmic aconitate hydratase
   citrate ⇌ cis-aconitate + H2O  (system)
   Genes: WP_008534296.1

3. D-threo-isocitrate hydro-lyase (cis-aconitate-forming);aconitate hydratase;aconitase
   cis-aconitate + H2O ⇌ D-threo-isocitrate  (system)
   Genes: WP_008534296.1

Subsystem: TCA cycle II (plants and fungi)